One subsystem of Path2Models BMID000000140314, a genome-scale metabolic model of Thermosphaera aggregans (strain DSM 11486 / M11TL): 2 reactions and 2 genes.
The model assigns no subsystems; reactions are grouped by the KEGG pathway of their KEGG reaction, so a group may be only a fragment of its pathway. Arrows are two-way because the pipeline did not curate directions.

1. acetyl-CoA:acetoacetyl-CoA C-acetyltransferase (thioester-hydrolysing, carboxymethyl-forming), EC 2.3.3.10, 4.1.3.5
   H(+) + CoA + (3S)-3-hydroxy-3-methylglutaryl-CoA(5-) <-> acetoacetyl-CoA(4-) + H2O + acetyl-CoA(4-)  (intracellular)
   Genes: TAGG_RS03460 [Tagg_0696]
   KEGG R01978

2. Acetyl-CoA:acetyl-CoA C-acetyltransferase, EC 2.3.1.16, 2.3.1.9
   CoA + acetoacetyl-CoA(4-) <-> 2 acetyl-CoA(4-)  (intracellular)
   Genes: TAGG_RS02120 [Tagg_0421]
   KEGG R00238

Genes: TAGG_RS02120, TAGG_RS03460

Subsystem: Synthesis and degradation of ketone bodies